AGORA2 Campylobacter jejuni subsp jejuni LMG 23210: Nucleotide sugar metabolism
Organism: Campylobacter jejuni subsp jejuni LMG 23210
6 reactions and 8 genes.

1. GTP:alpha-D-glucose-1-phosphate guanylyltransferase (AGPGT)
   D-Glucose 1-phosphate + GTP + H+ → GDP-glucose + Diphosphate  (cytosol)
   Genes: CJE95_RS03845 or WP_002860776.1

2. CDP-3,6-dideoxy-D-glucose 2-epimerase (DDOGE)
   CDP-3,6-dideoxy-D-glucose ⇌ CDP-3,6-dideoxy-D-mannose  (cytosol)
   Genes: WP_032597277.1 or CJE95_RS01995 or CJE95_RS03560 or WP_002859249.1

3. ADP:glucose-1-phosphate adenylyltransferase (G1PAT)
   ADP + D-Glucose 1-phosphate + H+ ⇌ ADP alpha-D-glucoside(2-) + phosphate  (cytosol)
   Genes: WP_002868300.1

4. Glucose-1-Phosphate Thymidylyltransferase (G1PTT), EC 2.7.7.24
   dTTP + D-Glucose 1-phosphate + H+ → dTDP-glucose(2-) + Diphosphate  (cytosol)

5. DTDPglucose 4, 6-Dehydratase (TDPGDH), EC 4.2.1.46
   dTDP-glucose(2-) → dTDP-4-dehydro-6-deoxy-alpha-D-glucose(2-) + H2O  (cytosol)

6. UDP-4-amino-4-deoxy-L-arabinose--oxoglutarate aminotransferase (OGLUAT)
   L-glutamate + UDP-4-ketopentose ⇌ 2-Oxoglutarate + UDP-4-amino-4-deoxy-L-arabinose  (cytosol)
   Genes: WP_002860485.1